Path2Models BMID000000141326: Phenylalanine metabolism
Organism: Streptococcus pneumoniae (strain ATCC 700669 / Spain 23F-1)
9 reactions and 7 genes.
The model assigns no subsystems; reactions are grouped by the KEGG pathway of their KEGG reaction, so a group may be only a fragment of its pathway. Arrows are two-way because the pipeline did not curate directions.

1. acetaldehyde:NAD+ oxidoreductase (CoA-acetylating), EC 1.2.1.10
   H(+) + NADH(2-) + acetyl-CoA(4-) <=> CoA + acetaldehyde + NAD(+)  (intracellular)
   Genes: SPN23F_20460 or MetaCyc_GJFJ_1993_MONOMER
   KEGG R00228

2. (S)-3-hydroxyacyl-CoA:NAD+ oxidoreductase, EC 1.1.1.157, 1.1.1.35
   H(+) + NADH(2-) + 3-oxoadipyl-CoA(5-) <=> 3-hydroxyadipyl-CoA + NAD(+)  (intracellular)
   KEGG R06941

3. Phenylethylalcohol:NAD+ oxidoreductase, EC 1.1.1.1, 1.1.1.90
   H(+) + NADH(2-) + phenylacetaldehyde <=> 2-phenylethanol + NAD(+)  (intracellular)
   Genes: MetaCyc_GJFJ_274_MONOMER or MetaCyc_GJFJ_1993_MONOMER or MetaCyc_GJFJ_2139_MONOMER
   KEGG R02611

4. L-Phenylalanine:2-oxoglutarate aminotransferase, EC 2.6.1.1, 2.6.1.24, 2.6.1.42, 2.6.1.5, 2.6.1.57, 2.6.1.58, 2.6.1.60, 2.6.1.7, 2.6.1.9
   2-oxoglutarate + L-phenylalanine <=> keto-phenylpyruvate + L-glutamate  (intracellular)
   Genes: MetaCyc_GJFJ_1445_MONOMER or MetaCyc_GJFJ_53_MONOMER
   KEGG R00694

5. 2-oxepin-2(3H)-ylideneacetyl-CoA hydrolyase, EC 3.7.1.16
   H2O + oxepin-CoA <=> 3-oxo-5,6-dehydrosuberyl-CoA semialdehyde  (intracellular)
   KEGG R09836

6. 3-oxo-5,6-dehydrosuberyl-CoA semialdehyde:NADP+ oxidoreductase, EC 1.17.1.7
   H2O + 3-oxo-5,6-dehydrosuberyl-CoA semialdehyde + NADP(+) <=> 2 H(+) + 3-oxo-5,6-dehydrosuberyl-CoA + NADPH  (intracellular)
   KEGG R09820

7. 2-(1,2-epoxy-1,2-dihydrophenyl)acetyl-CoA isomerase, EC 5.3.3.18
   oxepin-CoA <=> 2-(1,2-epoxy-1,2-dihydrophenyl)acetyl-CoA  (intracellular)
   Genes: MetaCyc_GJFJ_384_MONOMER
   KEGG R09837

8. phenylacetyl-CoA:oxygen oxidoreductase (1,2-epoxidizing), EC 1.14.13.149
   H2O + 2-(1,2-epoxy-1,2-dihydrophenyl)acetyl-CoA + NADP(+) <=> H(+) + dioxygen + phenylacetyl-CoA(4-) + NADPH  (intracellular)
   KEGG R09838

9. Phenylacetate:CoA ligase, EC 6.2.1.-, 6.2.1.30
   diphosphate(3-) + AMP + phenylacetyl-CoA(4-) <=> CoA + ATP + phenylacetate  (intracellular)
   KEGG R02539

Genes: SPN23F_20460, MetaCyc_GJFJ_1993_MONOMER, MetaCyc_GJFJ_1445_MONOMER, MetaCyc_GJFJ_53_MONOMER, MetaCyc_GJFJ_384_MONOMER, MetaCyc_GJFJ_274_MONOMER, MetaCyc_GJFJ_2139_MONOMER